One subsystem of bin.2 (chinnyy/Gapseq_sponge_MAGs), a genome-scale metabolic model of an organism or community that the file does not name: 9 reactions and 2 genes.

- Acetyl-CoA + carboxybiotin -> BIOT + Malonyl-CoA in the cytosol. Acetyl-CoA carbon-dioxide ligase (EC 2.1.3.15), encoded by contig_16_1312626_1314062.
- H+ + Octanoyl-ACP + Malonyl-acyl-carrierprotein- -> CO2 + 3-oxodecanoyl-acp + ACP in the cytosol. Octanoyl-[acyl-carrier protein]:malonyl-[acyl-carrier-protein] C-acyltransferase (decarboxylating) (EC 2.3.1.179, 2.3.1.41), encoded by contig_16_1865657_1864572. KEGG R04960; MetaNetX MNXR109251.
- H+ + Myristoyl-ACP + Malonyl-acyl-carrierprotein- -> CO2 + 3-oxohexadecanoyl-acp + ACP in the cytosol. Tetradecanoyl-[acyl-carrier protein]:malonyl-[acyl-carrier-protein] C-acyltransferase (decarboxylating) (EC 2.3.1.179, 2.3.1.41), encoded by contig_16_1865657_1864572. KEGG R04968; MetaNetX MNXR109257.
- H+ + Dodecanoyl-ACP + Malonyl-acyl-carrierprotein- -> CO2 + 3-oxotetradecanoyl-acp + ACP in the cytosol. dodecanoyl-[acyl-carrier-protein]:malonyl-[acyl-carrier-protein] C-acyltransferase (decarboxylating) (EC 2.3.1.179, 2.3.1.41), encoded by contig_16_1865657_1864572. KEGG R04726; MetaNetX MNXR109082.
- H+ + Butyryl-ACP + Malonyl-acyl-carrierprotein- -> CO2 + 3-Oxohexanoyl-[acp] + ACP in the cytosol. butyryl-[acyl-carrier protein]:malonyl-[acyl-carrier-protein] C-acyltransferase (decarboxylating) (EC 2.3.1.179, 2.3.1.41), encoded by contig_16_1865657_1864572. KEGG R04952; MetaNetX MNXR109245.
- H+ + Malonyl-acyl-carrierprotein- + Acetyl-ACP -> CO2 + Acetoacetyl-ACP + ACP in the cytosol. Acyl-[acyl-carrier-protein]:malonyl-[acyl-carrier-protein] C-acyltransferase (decarboxylating) (EC 2.3.1.179, 2.3.1.41), encoded by contig_16_1865657_1864572. KEGG R04355; MetaNetX MNXR100912.
- H+ + Decanoyl-ACP + Malonyl-acyl-carrierprotein- -> CO2 + 3-oxododecanoyl-acp + ACP in the cytosol. Decanoyl-[acyl-carrier protein]:malonyl-[acyl-carrier-protein] C-acyltransferase (decarboxylating) (EC 2.3.1.179, 2.3.1.41), encoded by contig_16_1865657_1864572. KEGG R04963; MetaNetX MNXR109254.
- H+ + Hexanoyl-ACP + Malonyl-acyl-carrierprotein- -> CO2 + 3-oxooctanoyl-acp + ACP in the cytosol. hexanoyl-[acyl-carrier protein]:malonyl-[acyl-carrier-protein] C-acyltransferase (decarboxylating) (EC 2.3.1.179, 2.3.1.41), encoded by contig_16_1865657_1864572. KEGG R04957; MetaNetX MNXR109248.
- Acetyl-CoA + Carboxybiotin-carboxyl-carrier protein -> Malonyl-CoA + Holo-[carboxylase] in the cytosol. Acetyl-CoA:carbon-dioxide ligase (ADP-forming) (EC 2.1.3.15), encoded by contig_16_1312626_1314062. KEGG R04386; MetaNetX MNXR95220.

Subsystem: fatty acid biosynthesis initiation I